cys_ana (SBRG/MetPath): Methionine Metabolism
Organism: Escherichia coli str. K-12 substr. MG1655
15 reactions and 15 genes.

1. Homoserine O-succinyltransferase, EC 2.3.1.46
   L-Homoserine + Succinyl-CoA -> CoA + O-Succinyl-L-homoserine  (cytosol)
   Genes: metA

2. O-succinylhomoserine lyase (L-cysteine), EC 2.5.1.48
   L-Cysteine + O-Succinyl-L-homoserine -> L-Cystathionine + H+ + Succinate  (cytosol)
   Genes: metB

3. Cystathionine b-lyase, EC 4.4.1.8
   L-Cystathionine + H2O -> L-Homocysteine + Ammonium + Pyruvate  (cytosol)
   Genes: malY or metC

4. Homocysteine S-methyltransferase, EC 2.1.1, 2.1.1.10
   S-Adenosyl-L-methionine + L-Homocysteine -> S-Adenosyl-L-homocysteine + H+ + L-Methionine  (cytosol)
   Genes: mmuM

5. S-adenosylhomocysteine nucleosidase, EC 3.2.2.9
   S-Adenosyl-L-homocysteine + H2O -> Adenine + S-Ribosyl-L-homocysteine  (cytosol)
   Genes: mtn

6. S-ribosylhomocysteine cleavage enzyme, EC 4.4.1.21
   S-Ribosyl-L-homocysteine -> 4,5-dihydroxy-2,3-pentanedione + L-Homocysteine  (cytosol)
   Genes: luxS

7. 4,5-dihydroxy-2,3-pentanedione cyclization (spontaneous)
   4,5-dihydroxy-2,3-pentanedione -> (2R,4S)-2-methyl-2,4-dihydroxydihydrofuran-3-one  (cytosol)
   Genes: none (spontaneous)

8. (2R,4S)-2-methyl-2,3,3,4-tetrahydroxytetrahydrofuran synthesis (spontaneous)
   H2O + (2R,4S)-2-methyl-2,4-dihydroxydihydrofuran-3-one -> (2R,4S)-2-methyl-2,3,3,4-tetrahydroxytetrahydrofuran  (cytosol)
   Genes: none (spontaneous)

9. Homocysteine Methyltransferase, EC 2.1.1.10
   L-Homocysteine + S-Methyl-L-methionine -> H+ + 2 L-Methionine  (cytosol)
   Genes: mmuM

10. Methionine adenosyltransferase, EC 2.5.1.6
   ATP + H2O + L-Methionine -> S-Adenosyl-L-methionine + Phosphate + Diphosphate  (cytosol)
   Genes: metK

11. Methionine oxidation (spontaneous)
   Hydrogen peroxide + L-Methionine -> H2O + L-Methionine Sulfoxide  (cytosol)
   Genes: none (spontaneous)

12. L-methionine-S-oxide reductase, EC 1.8.4.13, 1.8.4.14
   L-Methionine Sulfoxide + Reduced thioredoxin -> H2O + L-Methionine + Oxidized thioredoxin  (cytosol)
   Genes: (msrA and trxC) or (msrA and trxA) or (bisC and trxC) or (bisC and trxA)

13. Methionine oxidation 2 (spontaneous)
   Hydrogen peroxide + L-Methionine -> H2O + L-methionine-R-sulfoxide  (cytosol)
   Genes: none (spontaneous)

14. L-methionine-R-sulfoxide reductase, EC 1.8.4.14
   L-methionine-R-sulfoxide + Reduced thioredoxin -> H2O + L-Methionine + Oxidized thioredoxin  (cytosol)
   Genes: (msrB and trxC) or (msrB and trxA)

15. Methionine synthase, EC 2.1.1.13
   5-Methyltetrahydrofolate + L-Homocysteine -> H+ + L-Methionine + 5,6,7,8-Tetrahydrofolate  (cytosol)
   Genes: metH or metE

Genes: mtn, malY, metC, mmuM, metA, metK, metH, metE, msrA, trxC, trxA, bisC, msrB, luxS, metB